Fluorobenzoate degradation in Neisseria meningitidis
Subsystem of 487.517 (emmamglass/Bacterial_Pathogens_GENRE_Database), a genome-scale metabolic model of Neisseria meningitidis. It holds 7 reactions and 3 genes.
The model file names no subsystems; reactions are grouped by the subsystem or pathway that their identifiers have in BiGG, VMH, KEGG or MetaCyc, so a group may be only a fragment of its pathway.
Gene identifiers with a prefix, such as aua:M673_10040, appear to be sequence matches in KEGG and can belong to other species.

- 5-Fluoromuconolactone + H2O <=> F- + 2 H+ + Maleylacetate in the cytosol. 5-fluoromuconolactone lactonohydrolase (EC 3.1.1.45), encoded by aua:M673_10040 or xba:C7S18_18470.
- 4-Fluoromuconolactone + H2O <=> 2 H+ + F- + Maleylacetate in the cytosol. 4-fluoromuconolactone lactonohydrolase (EC 3.1.1.45), encoded by aua:M673_10040 or xba:C7S18_18470.
- 4-Fluorobenzoate + NADH + O2 + H+ <=> 4-Fluorocyclohexadiene-cis,cis-1,2-diol-1-carboxylate + NAD in the cytosol. 4-fluorobenzoate,NADH:oxygen oxidoreductase (1,2-hydroxylating) (EC 1.14.12.10), encoded by bcen:DM39_5093.
- 2-Fluorobenzoate + NADH + O2 + H+ <=> 2-Fluorocyclohexadiene-cis,cis-1,2-diol-1-carboxylate + NAD in the cytosol. 2-fluorobenzoate,NADH:oxygen oxidoreductase (1,2-hydroxylating) (EC 1.14.12.10), encoded by bcen:DM39_5093.
- 3-Fluorobenzoate + NADH + O2 + H+ <=> 3-Fluorocyclohexadiene-cis,cis-1,2-diol-1-carboxylate + NAD in the cytosol. 3-fluorobenzoate,NADH:oxygen oxidoreductase (1,2-hydroxylating) (EC 1.14.12.10), encoded by bcen:DM39_5093.
- NADH + O2 + H+ + 2-Fluorobenzoate <=> 6-Fluorocyclohexadiene-cis,cis-1,2-diol-1-carboxylate + NAD in the cytosol. 2-fluorobenzoate,NADH:oxygen oxidoreductase (1,2-hydroxylating) (EC 1.14.12.10), encoded by bcen:DM39_5093.
- NADH + O2 + H+ + 3-Fluorobenzoate <=> 5-Fluorocyclohexadiene-cis,cis-1,2-diol-1-carboxylate + NAD in the cytosol. 3-fluorobenzoate,NADH:oxygen oxidoreductase (1,2-hydroxylating) (EC 1.14.12.10), encoded by bcen:DM39_5093.